Model Exported from COBRA Toolbox (emilpaulitz/PCM): lipid remodeling, cold stress (part 1 of 3)
Organism: an organism or community that the file does not name
304 reactions and 2 genes.

1. phytyl ester synthase (PES_pg100_EXP_1), EC 2.3.1.-
   [FA0706] 18:1(9Z)-acp [Oleoyl-(acyl-carrier-protein)] [chloroplast] + [GL0201] DG(16:2(7Z,10Z)/16:2(7Z,10Z)) [chloroplastMembrane] + 0.459252 prot_G00003 [chloroplast] → holo-[acyl-carrier-protein] [chloroplast] + [GL0301] TG(16:2(7Z,10Z)_16:2(7Z,10Z)_18:1(9Z)) [plastoglobuli]
   Genes: ATTaz_0_1G50320

2. phytyl ester synthase (PES_pg100_EXP_2), EC 2.3.1.-
   [FA0706] 18:1(9Z)-acp [Oleoyl-(acyl-carrier-protein)] [chloroplast] + [GL0201] DG(16:2(7Z,10Z)/16:2(7Z,10Z)) [chloroplastMembrane] + 0.461181 prot_G00703 [chloroplast] → holo-[acyl-carrier-protein] [chloroplast] + [GL0301] TG(16:2(7Z,10Z)_16:2(7Z,10Z)_18:1(9Z)) [plastoglobuli]
   Genes: ATTaz_0_3G35880

3. phytyl ester synthase (PES_pg101_EXP_1), EC 2.3.1.-
   [FA0706] 18:1(9Z)-acp [Oleoyl-(acyl-carrier-protein)] [chloroplast] + [GL0201] DG(16:2(7Z,10Z)/16:3(7Z,10Z,13Z)) [chloroplastMembrane] + 0.459252 prot_G00003 [chloroplast] → holo-[acyl-carrier-protein] [chloroplast] + [GL0301] TG(16:2(7Z,10Z)_16:3(7Z,10Z,13Z)_18:1(9Z)) [plastoglobuli]
   Genes: ATTaz_0_1G50320

4. phytyl ester synthase (PES_pg101_EXP_2), EC 2.3.1.-
   [FA0706] 18:1(9Z)-acp [Oleoyl-(acyl-carrier-protein)] [chloroplast] + [GL0201] DG(16:2(7Z,10Z)/16:3(7Z,10Z,13Z)) [chloroplastMembrane] + 0.461181 prot_G00703 [chloroplast] → holo-[acyl-carrier-protein] [chloroplast] + [GL0301] TG(16:2(7Z,10Z)_16:3(7Z,10Z,13Z)_18:1(9Z)) [plastoglobuli]
   Genes: ATTaz_0_3G35880

5. phytyl ester synthase (PES_pg102_EXP_1), EC 2.3.1.-
   [FA0706] 18:1(9Z)-acp [Oleoyl-(acyl-carrier-protein)] [chloroplast] + [GL0201] DG(18:1(9Z)/16:0), prokaryotic [chloroplastMembrane] + 0.459252 prot_G00003 [chloroplast] → holo-[acyl-carrier-protein] [chloroplast] + [GL0301] TG(18:1(9Z)/16:0/18:1(9Z)) [plastoglobuli]
   Genes: ATTaz_0_1G50320

6. phytyl ester synthase (PES_pg102_EXP_2), EC 2.3.1.-
   [FA0706] 18:1(9Z)-acp [Oleoyl-(acyl-carrier-protein)] [chloroplast] + [GL0201] DG(18:1(9Z)/16:0), prokaryotic [chloroplastMembrane] + 0.461181 prot_G00703 [chloroplast] → holo-[acyl-carrier-protein] [chloroplast] + [GL0301] TG(18:1(9Z)/16:0/18:1(9Z)) [plastoglobuli]
   Genes: ATTaz_0_3G35880

7. phytyl ester synthase (PES_pg103_EXP_1), EC 2.3.1.-
   [FA0706] 18:1(9Z)-acp [Oleoyl-(acyl-carrier-protein)] [chloroplast] + [GL0201] DG(18:1(9Z)/16:1(7Z)), prokaryotic [chloroplastMembrane] + 0.459252 prot_G00003 [chloroplast] → holo-[acyl-carrier-protein] [chloroplast] + [GL0301] TG(18:1(9Z)/16:1(7Z)/18:1(9Z)) [plastoglobuli]
   Genes: ATTaz_0_1G50320

8. phytyl ester synthase (PES_pg103_EXP_2), EC 2.3.1.-
   [FA0706] 18:1(9Z)-acp [Oleoyl-(acyl-carrier-protein)] [chloroplast] + [GL0201] DG(18:1(9Z)/16:1(7Z)), prokaryotic [chloroplastMembrane] + 0.461181 prot_G00703 [chloroplast] → holo-[acyl-carrier-protein] [chloroplast] + [GL0301] TG(18:1(9Z)/16:1(7Z)/18:1(9Z)) [plastoglobuli]
   Genes: ATTaz_0_3G35880

9. phytyl ester synthase (PES_pg104_EXP_1), EC 2.3.1.-
   [FA0706] 18:1(9Z)-acp [Oleoyl-(acyl-carrier-protein)] [chloroplast] + [GL0201] DG(16:0/18:3(9Z,12Z,15Z)), eukaryotic [chloroplastMembrane] + 0.459252 prot_G00003 [chloroplast] → holo-[acyl-carrier-protein] [chloroplast] + [GL0301] TG(16:0_18:1(9Z)_18:3(9Z,12Z,15Z)) [plastoglobuli]
   Genes: ATTaz_0_1G50320

10. phytyl ester synthase (PES_pg104_EXP_2), EC 2.3.1.-
   [FA0706] 18:1(9Z)-acp [Oleoyl-(acyl-carrier-protein)] [chloroplast] + [GL0201] DG(16:0/18:3(9Z,12Z,15Z)), eukaryotic [chloroplastMembrane] + 0.461181 prot_G00703 [chloroplast] → holo-[acyl-carrier-protein] [chloroplast] + [GL0301] TG(16:0_18:1(9Z)_18:3(9Z,12Z,15Z)) [plastoglobuli]
   Genes: ATTaz_0_3G35880

11. phytyl ester synthase (PES_pg105_EXP_1), EC 2.3.1.-
   [FA0706] 18:1(9Z)-acp [Oleoyl-(acyl-carrier-protein)] [chloroplast] + [GL0201] DG(18:1(9Z)/16:2(7Z,10Z)), prokaryotic [chloroplastMembrane] + 0.459252 prot_G00003 [chloroplast] → holo-[acyl-carrier-protein] [chloroplast] + [GL0301] TG(18:1(9Z)/16:2(7Z,10Z)/18:1(9Z)) [plastoglobuli]
   Genes: ATTaz_0_1G50320

12. phytyl ester synthase (PES_pg105_EXP_2), EC 2.3.1.-
   [FA0706] 18:1(9Z)-acp [Oleoyl-(acyl-carrier-protein)] [chloroplast] + [GL0201] DG(18:1(9Z)/16:2(7Z,10Z)), prokaryotic [chloroplastMembrane] + 0.461181 prot_G00703 [chloroplast] → holo-[acyl-carrier-protein] [chloroplast] + [GL0301] TG(18:1(9Z)/16:2(7Z,10Z)/18:1(9Z)) [plastoglobuli]
   Genes: ATTaz_0_3G35880

13. phytyl ester synthase (PES_pg106_EXP_1), EC 2.3.1.-
   [FA0706] 18:1(9Z)-acp [Oleoyl-(acyl-carrier-protein)] [chloroplast] + [GL0201] DG(18:2(9Z,12Z)/16:1(7Z)), prokaryotic [chloroplastMembrane] + 0.459252 prot_G00003 [chloroplast] → holo-[acyl-carrier-protein] [chloroplast] + [GL0301] TG(16:1(7Z)_18:1(9Z)_18:2(9Z,12Z)) [plastoglobuli]
   Genes: ATTaz_0_1G50320

14. phytyl ester synthase (PES_pg106_EXP_2), EC 2.3.1.-
   [FA0706] 18:1(9Z)-acp [Oleoyl-(acyl-carrier-protein)] [chloroplast] + [GL0201] DG(18:2(9Z,12Z)/16:1(7Z)), prokaryotic [chloroplastMembrane] + 0.461181 prot_G00703 [chloroplast] → holo-[acyl-carrier-protein] [chloroplast] + [GL0301] TG(16:1(7Z)_18:1(9Z)_18:2(9Z,12Z)) [plastoglobuli]
   Genes: ATTaz_0_3G35880

15. phytyl ester synthase (PES_pg107_EXP_1), EC 2.3.1.-
   [FA0706] 18:1(9Z)-acp [Oleoyl-(acyl-carrier-protein)] [chloroplast] + [GL0201] DG(18:2(9Z,12Z)/16:2(7Z,10Z)), prokaryotic [chloroplastMembrane] + 0.459252 prot_G00003 [chloroplast] → holo-[acyl-carrier-protein] [chloroplast] + [GL0301] TG(16:2(7Z,10Z)_18:1(9Z)_18:2(9Z,12Z)) [plastoglobuli]
   Genes: ATTaz_0_1G50320

16. phytyl ester synthase (PES_pg107_EXP_2), EC 2.3.1.-
   [FA0706] 18:1(9Z)-acp [Oleoyl-(acyl-carrier-protein)] [chloroplast] + [GL0201] DG(18:2(9Z,12Z)/16:2(7Z,10Z)), prokaryotic [chloroplastMembrane] + 0.461181 prot_G00703 [chloroplast] → holo-[acyl-carrier-protein] [chloroplast] + [GL0301] TG(16:2(7Z,10Z)_18:1(9Z)_18:2(9Z,12Z)) [plastoglobuli]
   Genes: ATTaz_0_3G35880

17. phytyl ester synthase (PES_pg108_EXP_1), EC 2.3.1.-
   [FA0706] 18:1(9Z)-acp [Oleoyl-(acyl-carrier-protein)] [chloroplast] + [GL0201] DG(18:2(9Z,12Z)/16:3(7Z,10Z,13Z)), prokaryotic [chloroplastMembrane] + 0.459252 prot_G00003 [chloroplast] → holo-[acyl-carrier-protein] [chloroplast] + [GL0301] TG(16:3(7Z,10Z,13Z)_18:1(9Z)_18:2(9Z,12Z)) [plastoglobuli]
   Genes: ATTaz_0_1G50320

18. phytyl ester synthase (PES_pg108_EXP_2), EC 2.3.1.-
   [FA0706] 18:1(9Z)-acp [Oleoyl-(acyl-carrier-protein)] [chloroplast] + [GL0201] DG(18:2(9Z,12Z)/16:3(7Z,10Z,13Z)), prokaryotic [chloroplastMembrane] + 0.461181 prot_G00703 [chloroplast] → holo-[acyl-carrier-protein] [chloroplast] + [GL0301] TG(16:3(7Z,10Z,13Z)_18:1(9Z)_18:2(9Z,12Z)) [plastoglobuli]
   Genes: ATTaz_0_3G35880

19. phytyl ester synthase (PES_pg109_EXP_1), EC 2.3.1.-
   [FA0706] 18:1(9Z)-acp [Oleoyl-(acyl-carrier-protein)] [chloroplast] + [GL0201] DG(18:3(9Z,12Z,15Z)/16:2(7Z,10Z)), prokaryotic [chloroplastMembrane] + 0.459252 prot_G00003 [chloroplast] → holo-[acyl-carrier-protein] [chloroplast] + [GL0301] TG(16:2(7Z,10Z)_18:1(9Z)_18:3(9Z,12Z,15Z)) [plastoglobuli]
   Genes: ATTaz_0_1G50320

20. phytyl ester synthase (PES_pg109_EXP_2), EC 2.3.1.-
   [FA0706] 18:1(9Z)-acp [Oleoyl-(acyl-carrier-protein)] [chloroplast] + [GL0201] DG(18:3(9Z,12Z,15Z)/16:2(7Z,10Z)), prokaryotic [chloroplastMembrane] + 0.461181 prot_G00703 [chloroplast] → holo-[acyl-carrier-protein] [chloroplast] + [GL0301] TG(16:2(7Z,10Z)_18:1(9Z)_18:3(9Z,12Z,15Z)) [plastoglobuli]
   Genes: ATTaz_0_3G35880

21. phytyl ester synthase (PES_pg10_EXP_1), EC 2.3.1.-
   [FA0706] 16:0-acp [Hexadecanoyl-[acyl-carrier-protein]] [chloroplast] + [GL0201] DG(18:1(9Z)/16:2(7Z,10Z)), prokaryotic [chloroplastMembrane] + 0.459252 prot_G00003 [chloroplast] → holo-[acyl-carrier-protein] [chloroplast] + [GL0301] TG(16:0_16:2(7Z,10Z)_18:1(9Z)) [plastoglobuli]
   Genes: ATTaz_0_1G50320

22. phytyl ester synthase (PES_pg10_EXP_2), EC 2.3.1.-
   [FA0706] 16:0-acp [Hexadecanoyl-[acyl-carrier-protein]] [chloroplast] + [GL0201] DG(18:1(9Z)/16:2(7Z,10Z)), prokaryotic [chloroplastMembrane] + 0.461181 prot_G00703 [chloroplast] → holo-[acyl-carrier-protein] [chloroplast] + [GL0301] TG(16:0_16:2(7Z,10Z)_18:1(9Z)) [plastoglobuli]
   Genes: ATTaz_0_3G35880

23. phytyl ester synthase (PES_pg110_EXP_1), EC 2.3.1.-
   [FA0706] 18:1(9Z)-acp [Oleoyl-(acyl-carrier-protein)] [chloroplast] + [GL0201] DG(18:3(9Z,12Z,15Z)/16:3(7Z,10Z,13Z)), prokaryotic [chloroplastMembrane] + 0.459252 prot_G00003 [chloroplast] → holo-[acyl-carrier-protein] [chloroplast] + [GL0301] TG(18:3(9Z,12Z,15Z)/16:3(7Z,10Z,13Z)/18:1(9Z)) [plastoglobuli]
   Genes: ATTaz_0_1G50320

24. phytyl ester synthase (PES_pg110_EXP_2), EC 2.3.1.-
   [FA0706] 18:1(9Z)-acp [Oleoyl-(acyl-carrier-protein)] [chloroplast] + [GL0201] DG(18:3(9Z,12Z,15Z)/16:3(7Z,10Z,13Z)), prokaryotic [chloroplastMembrane] + 0.461181 prot_G00703 [chloroplast] → holo-[acyl-carrier-protein] [chloroplast] + [GL0301] TG(18:3(9Z,12Z,15Z)/16:3(7Z,10Z,13Z)/18:1(9Z)) [plastoglobuli]
   Genes: ATTaz_0_3G35880

25. phytyl ester synthase (PES_pg111_EXP_1), EC 2.3.1.-
   [FA0706] 18:1(9Z)-acp [Oleoyl-(acyl-carrier-protein)] [chloroplast] + [GL0201] DG(18:1(9Z)_18:2(9Z,12Z)) [chloroplastMembrane] + 0.459252 prot_G00003 [chloroplast] → holo-[acyl-carrier-protein] [chloroplast] + [GL0301] TG(18:1(9Z)/18:2(9Z,12Z)/18:1(9Z)) [plastoglobuli]
   Genes: ATTaz_0_1G50320

26. phytyl ester synthase (PES_pg111_EXP_2), EC 2.3.1.-
   [FA0706] 18:1(9Z)-acp [Oleoyl-(acyl-carrier-protein)] [chloroplast] + [GL0201] DG(18:1(9Z)_18:2(9Z,12Z)) [chloroplastMembrane] + 0.461181 prot_G00703 [chloroplast] → holo-[acyl-carrier-protein] [chloroplast] + [GL0301] TG(18:1(9Z)/18:2(9Z,12Z)/18:1(9Z)) [plastoglobuli]
   Genes: ATTaz_0_3G35880

27. phytyl ester synthase (PES_pg112_EXP_1), EC 2.3.1.-
   [FA0706] 18:1(9Z)-acp [Oleoyl-(acyl-carrier-protein)] [chloroplast] + [GL0201] DG(18:2(9Z,12Z)/18:2(9Z,12Z)) [chloroplastMembrane] + 0.459252 prot_G00003 [chloroplast] → holo-[acyl-carrier-protein] [chloroplast] + [GL0301] TG(18:1(9Z)_18:2(9Z,12Z)_18:2(9Z,12Z)) [plastoglobuli]
   Genes: ATTaz_0_1G50320

28. phytyl ester synthase (PES_pg112_EXP_2), EC 2.3.1.-
   [FA0706] 18:1(9Z)-acp [Oleoyl-(acyl-carrier-protein)] [chloroplast] + [GL0201] DG(18:2(9Z,12Z)/18:2(9Z,12Z)) [chloroplastMembrane] + 0.461181 prot_G00703 [chloroplast] → holo-[acyl-carrier-protein] [chloroplast] + [GL0301] TG(18:1(9Z)_18:2(9Z,12Z)_18:2(9Z,12Z)) [plastoglobuli]
   Genes: ATTaz_0_3G35880

29. phytyl ester synthase (PES_pg113_EXP_1), EC 2.3.1.-
   [FA0706] 18:1(9Z)-acp [Oleoyl-(acyl-carrier-protein)] [chloroplast] + [GL0201] DG(18:2(9Z,12Z)_18:3(9Z,12Z,15Z)) [chloroplastMembrane] + 0.459252 prot_G00003 [chloroplast] → holo-[acyl-carrier-protein] [chloroplast] + [GL0301] TG(18:1(9Z)_18:2(9Z,12Z)_18:3(9Z,12Z,15Z)) [plastoglobuli]
   Genes: ATTaz_0_1G50320

30. phytyl ester synthase (PES_pg113_EXP_2), EC 2.3.1.-
   [FA0706] 18:1(9Z)-acp [Oleoyl-(acyl-carrier-protein)] [chloroplast] + [GL0201] DG(18:2(9Z,12Z)_18:3(9Z,12Z,15Z)) [chloroplastMembrane] + 0.461181 prot_G00703 [chloroplast] → holo-[acyl-carrier-protein] [chloroplast] + [GL0301] TG(18:1(9Z)_18:2(9Z,12Z)_18:3(9Z,12Z,15Z)) [plastoglobuli]
   Genes: ATTaz_0_3G35880

31. phytyl ester synthase (PES_pg114_EXP_1), EC 2.3.1.-
   [FA0706] 18:1(9Z)-acp [Oleoyl-(acyl-carrier-protein)] [chloroplast] + [GL0201] DG(18:3(9Z,12Z,15Z)/18:3(9Z,12Z,15Z)) [chloroplastMembrane] + 0.459252 prot_G00003 [chloroplast] → holo-[acyl-carrier-protein] [chloroplast] + [GL0301] TG(18:3(9Z,12Z,15Z)/18:3(9Z,12Z,15Z)/18:1(9Z)) [plastoglobuli]
   Genes: ATTaz_0_1G50320

32. phytyl ester synthase (PES_pg114_EXP_2), EC 2.3.1.-
   [FA0706] 18:1(9Z)-acp [Oleoyl-(acyl-carrier-protein)] [chloroplast] + [GL0201] DG(18:3(9Z,12Z,15Z)/18:3(9Z,12Z,15Z)) [chloroplastMembrane] + 0.461181 prot_G00703 [chloroplast] → holo-[acyl-carrier-protein] [chloroplast] + [GL0301] TG(18:3(9Z,12Z,15Z)/18:3(9Z,12Z,15Z)/18:1(9Z)) [plastoglobuli]
   Genes: ATTaz_0_3G35880

33. phytyl ester synthase (PES_pg115_EXP_1), EC 2.3.1.-
   [FA0705] CoA 18:2(9Z,12Z) [Linoleoyl-CoA] [chloroplastMembrane] + [GL0201] DG(16:0/16:0) [chloroplastMembrane] + 0.459252 prot_G00003 [chloroplast] → Coenzyme A [chloroplast] + [GL0301] TG(16:0/16:0/18:2(9Z,12Z)) [plastoglobuli]
   Genes: ATTaz_0_1G50320

34. phytyl ester synthase (PES_pg115_EXP_2), EC 2.3.1.-
   [FA0705] CoA 18:2(9Z,12Z) [Linoleoyl-CoA] [chloroplastMembrane] + [GL0201] DG(16:0/16:0) [chloroplastMembrane] + 0.461181 prot_G00703 [chloroplast] → Coenzyme A [chloroplast] + [GL0301] TG(16:0/16:0/18:2(9Z,12Z)) [plastoglobuli]
   Genes: ATTaz_0_3G35880

35. phytyl ester synthase (PES_pg116_EXP_1), EC 2.3.1.-
   [FA0705] CoA 18:2(9Z,12Z) [Linoleoyl-CoA] [chloroplastMembrane] + [GL0201] DG(16:1(7Z)_16:0) [chloroplastMembrane] + 0.459252 prot_G00003 [chloroplast] → Coenzyme A [chloroplast] + [GL0301] TG(16:0_16:1(7Z)_18:2(9Z,12Z)) [plastoglobuli]
   Genes: ATTaz_0_1G50320

36. phytyl ester synthase (PES_pg116_EXP_2), EC 2.3.1.-
   [FA0705] CoA 18:2(9Z,12Z) [Linoleoyl-CoA] [chloroplastMembrane] + [GL0201] DG(16:1(7Z)_16:0) [chloroplastMembrane] + 0.461181 prot_G00703 [chloroplast] → Coenzyme A [chloroplast] + [GL0301] TG(16:0_16:1(7Z)_18:2(9Z,12Z)) [plastoglobuli]
   Genes: ATTaz_0_3G35880

37. phytyl ester synthase (PES_pg117_EXP_1), EC 2.3.1.-
   [FA0705] CoA 18:2(9Z,12Z) [Linoleoyl-CoA] [chloroplastMembrane] + [GL0201] DG(16:1(7Z)/16:1(7Z)) [chloroplastMembrane] + 0.459252 prot_G00003 [chloroplast] → Coenzyme A [chloroplast] + [GL0301] TG(16:1(7Z)_16:1(7Z)_18:2(9Z,12Z)) [plastoglobuli]
   Genes: ATTaz_0_1G50320

38. phytyl ester synthase (PES_pg117_EXP_2), EC 2.3.1.-
   [FA0705] CoA 18:2(9Z,12Z) [Linoleoyl-CoA] [chloroplastMembrane] + [GL0201] DG(16:1(7Z)/16:1(7Z)) [chloroplastMembrane] + 0.461181 prot_G00703 [chloroplast] → Coenzyme A [chloroplast] + [GL0301] TG(16:1(7Z)_16:1(7Z)_18:2(9Z,12Z)) [plastoglobuli]
   Genes: ATTaz_0_3G35880

39. phytyl ester synthase (PES_pg118_EXP_1), EC 2.3.1.-
   [FA0705] CoA 18:2(9Z,12Z) [Linoleoyl-CoA] [chloroplastMembrane] + [GL0201] DG(16:1(7Z)_16:2(7Z,10Z)) [chloroplastMembrane] + 0.459252 prot_G00003 [chloroplast] → Coenzyme A [chloroplast] + [GL0301] TG(16:1(7Z)_16:2(7Z,10Z)_18:2(9Z,12Z)) [plastoglobuli]
   Genes: ATTaz_0_1G50320

40. phytyl ester synthase (PES_pg118_EXP_2), EC 2.3.1.-
   [FA0705] CoA 18:2(9Z,12Z) [Linoleoyl-CoA] [chloroplastMembrane] + [GL0201] DG(16:1(7Z)_16:2(7Z,10Z)) [chloroplastMembrane] + 0.461181 prot_G00703 [chloroplast] → Coenzyme A [chloroplast] + [GL0301] TG(16:1(7Z)_16:2(7Z,10Z)_18:2(9Z,12Z)) [plastoglobuli]
   Genes: ATTaz_0_3G35880

41. phytyl ester synthase (PES_pg119_EXP_1), EC 2.3.1.-
   [FA0705] CoA 18:2(9Z,12Z) [Linoleoyl-CoA] [chloroplastMembrane] + [GL0201] DG(16:2(7Z,10Z)/16:2(7Z,10Z)) [chloroplastMembrane] + 0.459252 prot_G00003 [chloroplast] → Coenzyme A [chloroplast] + [GL0301] TG(16:2(7Z,10Z)_16:2(7Z,10Z)_18:2(9Z,12Z)) [plastoglobuli]
   Genes: ATTaz_0_1G50320

42. phytyl ester synthase (PES_pg119_EXP_2), EC 2.3.1.-
   [FA0705] CoA 18:2(9Z,12Z) [Linoleoyl-CoA] [chloroplastMembrane] + [GL0201] DG(16:2(7Z,10Z)/16:2(7Z,10Z)) [chloroplastMembrane] + 0.461181 prot_G00703 [chloroplast] → Coenzyme A [chloroplast] + [GL0301] TG(16:2(7Z,10Z)_16:2(7Z,10Z)_18:2(9Z,12Z)) [plastoglobuli]
   Genes: ATTaz_0_3G35880

43. phytyl ester synthase (PES_pg11_EXP_1), EC 2.3.1.-
   [FA0706] 16:0-acp [Hexadecanoyl-[acyl-carrier-protein]] [chloroplast] + [GL0201] DG(18:2(9Z,12Z)/16:1(7Z)), prokaryotic [chloroplastMembrane] + 0.459252 prot_G00003 [chloroplast] → holo-[acyl-carrier-protein] [chloroplast] + [GL0301] TG(16:0_16:1(7Z)_18:2(9Z,12Z)) [plastoglobuli]
   Genes: ATTaz_0_1G50320

44. phytyl ester synthase (PES_pg11_EXP_2), EC 2.3.1.-
   [FA0706] 16:0-acp [Hexadecanoyl-[acyl-carrier-protein]] [chloroplast] + [GL0201] DG(18:2(9Z,12Z)/16:1(7Z)), prokaryotic [chloroplastMembrane] + 0.461181 prot_G00703 [chloroplast] → holo-[acyl-carrier-protein] [chloroplast] + [GL0301] TG(16:0_16:1(7Z)_18:2(9Z,12Z)) [plastoglobuli]
   Genes: ATTaz_0_3G35880

45. phytyl ester synthase (PES_pg120_EXP_1), EC 2.3.1.-
   [FA0705] CoA 18:2(9Z,12Z) [Linoleoyl-CoA] [chloroplastMembrane] + [GL0201] DG(16:2(7Z,10Z)/16:3(7Z,10Z,13Z)) [chloroplastMembrane] + 0.459252 prot_G00003 [chloroplast] → Coenzyme A [chloroplast] + [GL0301] TG(16:2(7Z,10Z)_16:3(7Z,10Z,13Z)_18:2(9Z,12Z)) [plastoglobuli]
   Genes: ATTaz_0_1G50320

46. phytyl ester synthase (PES_pg120_EXP_2), EC 2.3.1.-
   [FA0705] CoA 18:2(9Z,12Z) [Linoleoyl-CoA] [chloroplastMembrane] + [GL0201] DG(16:2(7Z,10Z)/16:3(7Z,10Z,13Z)) [chloroplastMembrane] + 0.461181 prot_G00703 [chloroplast] → Coenzyme A [chloroplast] + [GL0301] TG(16:2(7Z,10Z)_16:3(7Z,10Z,13Z)_18:2(9Z,12Z)) [plastoglobuli]
   Genes: ATTaz_0_3G35880

47. phytyl ester synthase (PES_pg121_EXP_1), EC 2.3.1.-
   [FA0705] CoA 18:2(9Z,12Z) [Linoleoyl-CoA] [chloroplastMembrane] + [GL0201] DG(18:1(9Z)/16:0), prokaryotic [chloroplastMembrane] + 0.459252 prot_G00003 [chloroplast] → Coenzyme A [chloroplast] + [GL0301] TG(16:0_18:1(9Z)_18:2(9Z,12Z)) [plastoglobuli]
   Genes: ATTaz_0_1G50320

48. phytyl ester synthase (PES_pg121_EXP_2), EC 2.3.1.-
   [FA0705] CoA 18:2(9Z,12Z) [Linoleoyl-CoA] [chloroplastMembrane] + [GL0201] DG(18:1(9Z)/16:0), prokaryotic [chloroplastMembrane] + 0.461181 prot_G00703 [chloroplast] → Coenzyme A [chloroplast] + [GL0301] TG(16:0_18:1(9Z)_18:2(9Z,12Z)) [plastoglobuli]
   Genes: ATTaz_0_3G35880

49. phytyl ester synthase (PES_pg122_EXP_1), EC 2.3.1.-
   [FA0705] CoA 18:2(9Z,12Z) [Linoleoyl-CoA] [chloroplastMembrane] + [GL0201] DG(18:1(9Z)/16:1(7Z)), prokaryotic [chloroplastMembrane] + 0.459252 prot_G00003 [chloroplast] → Coenzyme A [chloroplast] + [GL0301] TG(16:1(7Z)_18:1(9Z)_18:2(9Z,12Z)) [plastoglobuli]
   Genes: ATTaz_0_1G50320

50. phytyl ester synthase (PES_pg122_EXP_2), EC 2.3.1.-
   [FA0705] CoA 18:2(9Z,12Z) [Linoleoyl-CoA] [chloroplastMembrane] + [GL0201] DG(18:1(9Z)/16:1(7Z)), prokaryotic [chloroplastMembrane] + 0.461181 prot_G00703 [chloroplast] → Coenzyme A [chloroplast] + [GL0301] TG(16:1(7Z)_18:1(9Z)_18:2(9Z,12Z)) [plastoglobuli]
   Genes: ATTaz_0_3G35880

51. phytyl ester synthase (PES_pg123_EXP_1), EC 2.3.1.-
   [FA0705] CoA 18:2(9Z,12Z) [Linoleoyl-CoA] [chloroplastMembrane] + [GL0201] DG(16:0/18:3(9Z,12Z,15Z)), eukaryotic [chloroplastMembrane] + 0.459252 prot_G00003 [chloroplast] → Coenzyme A [chloroplast] + [GL0301] TG(16:0_18:2(9Z,12Z)_18:3(9Z,12Z,15Z)) [plastoglobuli]
   Genes: ATTaz_0_1G50320

52. phytyl ester synthase (PES_pg123_EXP_2), EC 2.3.1.-
   [FA0705] CoA 18:2(9Z,12Z) [Linoleoyl-CoA] [chloroplastMembrane] + [GL0201] DG(16:0/18:3(9Z,12Z,15Z)), eukaryotic [chloroplastMembrane] + 0.461181 prot_G00703 [chloroplast] → Coenzyme A [chloroplast] + [GL0301] TG(16:0_18:2(9Z,12Z)_18:3(9Z,12Z,15Z)) [plastoglobuli]
   Genes: ATTaz_0_3G35880

53. phytyl ester synthase (PES_pg124_EXP_1), EC 2.3.1.-
   [FA0705] CoA 18:2(9Z,12Z) [Linoleoyl-CoA] [chloroplastMembrane] + [GL0201] DG(18:1(9Z)/16:2(7Z,10Z)), prokaryotic [chloroplastMembrane] + 0.459252 prot_G00003 [chloroplast] → Coenzyme A [chloroplast] + [GL0301] TG(16:2(7Z,10Z)_18:1(9Z)_18:2(9Z,12Z)) [plastoglobuli]
   Genes: ATTaz_0_1G50320

54. phytyl ester synthase (PES_pg124_EXP_2), EC 2.3.1.-
   [FA0705] CoA 18:2(9Z,12Z) [Linoleoyl-CoA] [chloroplastMembrane] + [GL0201] DG(18:1(9Z)/16:2(7Z,10Z)), prokaryotic [chloroplastMembrane] + 0.461181 prot_G00703 [chloroplast] → Coenzyme A [chloroplast] + [GL0301] TG(16:2(7Z,10Z)_18:1(9Z)_18:2(9Z,12Z)) [plastoglobuli]
   Genes: ATTaz_0_3G35880

55. phytyl ester synthase (PES_pg125_EXP_1), EC 2.3.1.-
   [FA0705] CoA 18:2(9Z,12Z) [Linoleoyl-CoA] [chloroplastMembrane] + [GL0201] DG(18:2(9Z,12Z)/16:1(7Z)), prokaryotic [chloroplastMembrane] + 0.459252 prot_G00003 [chloroplast] → Coenzyme A [chloroplast] + [GL0301] TG(16:1(7Z)_18:2(9Z,12Z)_18:2(9Z,12Z)) [plastoglobuli]
   Genes: ATTaz_0_1G50320

56. phytyl ester synthase (PES_pg125_EXP_2), EC 2.3.1.-
   [FA0705] CoA 18:2(9Z,12Z) [Linoleoyl-CoA] [chloroplastMembrane] + [GL0201] DG(18:2(9Z,12Z)/16:1(7Z)), prokaryotic [chloroplastMembrane] + 0.461181 prot_G00703 [chloroplast] → Coenzyme A [chloroplast] + [GL0301] TG(16:1(7Z)_18:2(9Z,12Z)_18:2(9Z,12Z)) [plastoglobuli]
   Genes: ATTaz_0_3G35880

57. phytyl ester synthase (PES_pg126_EXP_1), EC 2.3.1.-
   [FA0705] CoA 18:2(9Z,12Z) [Linoleoyl-CoA] [chloroplastMembrane] + [GL0201] DG(18:2(9Z,12Z)/16:2(7Z,10Z)), prokaryotic [chloroplastMembrane] + 0.459252 prot_G00003 [chloroplast] → Coenzyme A [chloroplast] + [GL0301] TG(16:2(7Z,10Z)_18:2(9Z,12Z)_18:2(9Z,12Z)) [plastoglobuli]
   Genes: ATTaz_0_1G50320

58. phytyl ester synthase (PES_pg126_EXP_2), EC 2.3.1.-
   [FA0705] CoA 18:2(9Z,12Z) [Linoleoyl-CoA] [chloroplastMembrane] + [GL0201] DG(18:2(9Z,12Z)/16:2(7Z,10Z)), prokaryotic [chloroplastMembrane] + 0.461181 prot_G00703 [chloroplast] → Coenzyme A [chloroplast] + [GL0301] TG(16:2(7Z,10Z)_18:2(9Z,12Z)_18:2(9Z,12Z)) [plastoglobuli]
   Genes: ATTaz_0_3G35880

59. phytyl ester synthase (PES_pg127_EXP_1), EC 2.3.1.-
   [FA0705] CoA 18:2(9Z,12Z) [Linoleoyl-CoA] [chloroplastMembrane] + [GL0201] DG(18:2(9Z,12Z)/16:3(7Z,10Z,13Z)), prokaryotic [chloroplastMembrane] + 0.459252 prot_G00003 [chloroplast] → Coenzyme A [chloroplast] + [GL0301] TG(16:3(7Z,10Z,13Z)_18:2(9Z,12Z)_18:2(9Z,12Z)) [plastoglobuli]
   Genes: ATTaz_0_1G50320

60. phytyl ester synthase (PES_pg127_EXP_2), EC 2.3.1.-
   [FA0705] CoA 18:2(9Z,12Z) [Linoleoyl-CoA] [chloroplastMembrane] + [GL0201] DG(18:2(9Z,12Z)/16:3(7Z,10Z,13Z)), prokaryotic [chloroplastMembrane] + 0.461181 prot_G00703 [chloroplast] → Coenzyme A [chloroplast] + [GL0301] TG(16:3(7Z,10Z,13Z)_18:2(9Z,12Z)_18:2(9Z,12Z)) [plastoglobuli]
   Genes: ATTaz_0_3G35880

61. phytyl ester synthase (PES_pg128_EXP_1), EC 2.3.1.-
   [FA0705] CoA 18:2(9Z,12Z) [Linoleoyl-CoA] [chloroplastMembrane] + [GL0201] DG(18:3(9Z,12Z,15Z)/16:2(7Z,10Z)), prokaryotic [chloroplastMembrane] + 0.459252 prot_G00003 [chloroplast] → Coenzyme A [chloroplast] + [GL0301] TG(16:2(7Z,10Z)_18:2(9Z,12Z)_18:3(9Z,12Z,15Z)) [plastoglobuli]
   Genes: ATTaz_0_1G50320

62. phytyl ester synthase (PES_pg128_EXP_2), EC 2.3.1.-
   [FA0705] CoA 18:2(9Z,12Z) [Linoleoyl-CoA] [chloroplastMembrane] + [GL0201] DG(18:3(9Z,12Z,15Z)/16:2(7Z,10Z)), prokaryotic [chloroplastMembrane] + 0.461181 prot_G00703 [chloroplast] → Coenzyme A [chloroplast] + [GL0301] TG(16:2(7Z,10Z)_18:2(9Z,12Z)_18:3(9Z,12Z,15Z)) [plastoglobuli]
   Genes: ATTaz_0_3G35880

63. phytyl ester synthase (PES_pg129_EXP_1), EC 2.3.1.-
   [FA0705] CoA 18:2(9Z,12Z) [Linoleoyl-CoA] [chloroplastMembrane] + [GL0201] DG(18:3(9Z,12Z,15Z)/16:3(7Z,10Z,13Z)), prokaryotic [chloroplastMembrane] + 0.459252 prot_G00003 [chloroplast] → Coenzyme A [chloroplast] + [GL0301] TG(16:3(7Z,10Z,13Z)_18:2(9Z,12Z)_18:3(9Z,12Z,15Z)) [plastoglobuli]
   Genes: ATTaz_0_1G50320

64. phytyl ester synthase (PES_pg129_EXP_2), EC 2.3.1.-
   [FA0705] CoA 18:2(9Z,12Z) [Linoleoyl-CoA] [chloroplastMembrane] + [GL0201] DG(18:3(9Z,12Z,15Z)/16:3(7Z,10Z,13Z)), prokaryotic [chloroplastMembrane] + 0.461181 prot_G00703 [chloroplast] → Coenzyme A [chloroplast] + [GL0301] TG(16:3(7Z,10Z,13Z)_18:2(9Z,12Z)_18:3(9Z,12Z,15Z)) [plastoglobuli]
   Genes: ATTaz_0_3G35880

65. phytyl ester synthase (PES_pg12_EXP_1), EC 2.3.1.-
   [FA0706] 16:0-acp [Hexadecanoyl-[acyl-carrier-protein]] [chloroplast] + [GL0201] DG(18:2(9Z,12Z)/16:2(7Z,10Z)), prokaryotic [chloroplastMembrane] + 0.459252 prot_G00003 [chloroplast] → holo-[acyl-carrier-protein] [chloroplast] + [GL0301] TG(18:2(9Z,12Z)/16:2(7Z,10Z)/16:0) [plastoglobuli]
   Genes: ATTaz_0_1G50320

66. phytyl ester synthase (PES_pg12_EXP_2), EC 2.3.1.-
   [FA0706] 16:0-acp [Hexadecanoyl-[acyl-carrier-protein]] [chloroplast] + [GL0201] DG(18:2(9Z,12Z)/16:2(7Z,10Z)), prokaryotic [chloroplastMembrane] + 0.461181 prot_G00703 [chloroplast] → holo-[acyl-carrier-protein] [chloroplast] + [GL0301] TG(18:2(9Z,12Z)/16:2(7Z,10Z)/16:0) [plastoglobuli]
   Genes: ATTaz_0_3G35880

67. phytyl ester synthase (PES_pg130_EXP_1), EC 2.3.1.-
   [FA0705] CoA 18:2(9Z,12Z) [Linoleoyl-CoA] [chloroplastMembrane] + [GL0201] DG(18:1(9Z)_18:2(9Z,12Z)) [chloroplastMembrane] + 0.459252 prot_G00003 [chloroplast] → Coenzyme A [chloroplast] + [GL0301] TG(18:1(9Z)_18:2(9Z,12Z)_18:2(9Z,12Z)) [plastoglobuli]
   Genes: ATTaz_0_1G50320

68. phytyl ester synthase (PES_pg130_EXP_2), EC 2.3.1.-
   [FA0705] CoA 18:2(9Z,12Z) [Linoleoyl-CoA] [chloroplastMembrane] + [GL0201] DG(18:1(9Z)_18:2(9Z,12Z)) [chloroplastMembrane] + 0.461181 prot_G00703 [chloroplast] → Coenzyme A [chloroplast] + [GL0301] TG(18:1(9Z)_18:2(9Z,12Z)_18:2(9Z,12Z)) [plastoglobuli]
   Genes: ATTaz_0_3G35880

69. phytyl ester synthase (PES_pg131_EXP_1), EC 2.3.1.-
   [FA0705] CoA 18:2(9Z,12Z) [Linoleoyl-CoA] [chloroplastMembrane] + [GL0201] DG(18:2(9Z,12Z)/18:2(9Z,12Z)) [chloroplastMembrane] + 0.459252 prot_G00003 [chloroplast] → Coenzyme A [chloroplast] + [GL0301] TG(18:2(9Z,12Z)/18:2(9Z,12Z)/18:2(9Z,12Z)) [plastoglobuli]
   Genes: ATTaz_0_1G50320

70. phytyl ester synthase (PES_pg131_EXP_2), EC 2.3.1.-
   [FA0705] CoA 18:2(9Z,12Z) [Linoleoyl-CoA] [chloroplastMembrane] + [GL0201] DG(18:2(9Z,12Z)/18:2(9Z,12Z)) [chloroplastMembrane] + 0.461181 prot_G00703 [chloroplast] → Coenzyme A [chloroplast] + [GL0301] TG(18:2(9Z,12Z)/18:2(9Z,12Z)/18:2(9Z,12Z)) [plastoglobuli]
   Genes: ATTaz_0_3G35880

71. phytyl ester synthase (PES_pg132_EXP_1), EC 2.3.1.-
   [FA0705] CoA 18:2(9Z,12Z) [Linoleoyl-CoA] [chloroplastMembrane] + [GL0201] DG(18:2(9Z,12Z)_18:3(9Z,12Z,15Z)) [chloroplastMembrane] + 0.459252 prot_G00003 [chloroplast] → Coenzyme A [chloroplast] + [GL0301] TG(18:2(9Z,12Z)_18:2(9Z,12Z)_18:3(9Z,12Z,15Z)) [plastoglobuli]
   Genes: ATTaz_0_1G50320

72. phytyl ester synthase (PES_pg132_EXP_2), EC 2.3.1.-
   [FA0705] CoA 18:2(9Z,12Z) [Linoleoyl-CoA] [chloroplastMembrane] + [GL0201] DG(18:2(9Z,12Z)_18:3(9Z,12Z,15Z)) [chloroplastMembrane] + 0.461181 prot_G00703 [chloroplast] → Coenzyme A [chloroplast] + [GL0301] TG(18:2(9Z,12Z)_18:2(9Z,12Z)_18:3(9Z,12Z,15Z)) [plastoglobuli]
   Genes: ATTaz_0_3G35880

73. phytyl ester synthase (PES_pg133_EXP_1), EC 2.3.1.-
   [FA0705] CoA 18:2(9Z,12Z) [Linoleoyl-CoA] [chloroplastMembrane] + [GL0201] DG(18:3(9Z,12Z,15Z)/18:3(9Z,12Z,15Z)) [chloroplastMembrane] + 0.459252 prot_G00003 [chloroplast] → Coenzyme A [chloroplast] + [GL0301] TG(18:2(9Z,12Z)_18:3(9Z,12Z,15Z)_18:3(9Z,12Z,15Z)) [plastoglobuli]
   Genes: ATTaz_0_1G50320

74. phytyl ester synthase (PES_pg133_EXP_2), EC 2.3.1.-
   [FA0705] CoA 18:2(9Z,12Z) [Linoleoyl-CoA] [chloroplastMembrane] + [GL0201] DG(18:3(9Z,12Z,15Z)/18:3(9Z,12Z,15Z)) [chloroplastMembrane] + 0.461181 prot_G00703 [chloroplast] → Coenzyme A [chloroplast] + [GL0301] TG(18:2(9Z,12Z)_18:3(9Z,12Z,15Z)_18:3(9Z,12Z,15Z)) [plastoglobuli]
   Genes: ATTaz_0_3G35880

75. phytyl ester synthase (PES_pg134_EXP_1), EC 2.3.1.-
   [FA0705] CoA 18:3(9Z,12Z,15Z) [Linolenoyl-CoA] [chloroplastMembrane] + [GL0201] DG(16:0/16:0) [chloroplastMembrane] + 0.459252 prot_G00003 [chloroplast] → Coenzyme A [chloroplast] + [GL0301] TG(16:0_16:0_18:3(9Z,12Z,15Z)) [plastoglobuli]
   Genes: ATTaz_0_1G50320

76. phytyl ester synthase (PES_pg134_EXP_2), EC 2.3.1.-
   [FA0705] CoA 18:3(9Z,12Z,15Z) [Linolenoyl-CoA] [chloroplastMembrane] + [GL0201] DG(16:0/16:0) [chloroplastMembrane] + 0.461181 prot_G00703 [chloroplast] → Coenzyme A [chloroplast] + [GL0301] TG(16:0_16:0_18:3(9Z,12Z,15Z)) [plastoglobuli]
   Genes: ATTaz_0_3G35880

77. phytyl ester synthase (PES_pg135_EXP_1), EC 2.3.1.-
   [FA0705] CoA 18:3(9Z,12Z,15Z) [Linolenoyl-CoA] [chloroplastMembrane] + [GL0201] DG(16:1(7Z)_16:0) [chloroplastMembrane] + 0.459252 prot_G00003 [chloroplast] → Coenzyme A [chloroplast] + [GL0301] TG(16:0_16:1(7Z)_18:3(9Z,12Z,15Z)) [plastoglobuli]
   Genes: ATTaz_0_1G50320

78. phytyl ester synthase (PES_pg135_EXP_2), EC 2.3.1.-
   [FA0705] CoA 18:3(9Z,12Z,15Z) [Linolenoyl-CoA] [chloroplastMembrane] + [GL0201] DG(16:1(7Z)_16:0) [chloroplastMembrane] + 0.461181 prot_G00703 [chloroplast] → Coenzyme A [chloroplast] + [GL0301] TG(16:0_16:1(7Z)_18:3(9Z,12Z,15Z)) [plastoglobuli]
   Genes: ATTaz_0_3G35880

79. phytyl ester synthase (PES_pg136_EXP_1), EC 2.3.1.-
   [FA0705] CoA 18:3(9Z,12Z,15Z) [Linolenoyl-CoA] [chloroplastMembrane] + [GL0201] DG(16:1(7Z)/16:1(7Z)) [chloroplastMembrane] + 0.459252 prot_G00003 [chloroplast] → Coenzyme A [chloroplast] + [GL0301] TG(16:1(7Z)/16:1(7Z)/18:3(9Z,12Z,15Z)) [plastoglobuli]
   Genes: ATTaz_0_1G50320

80. phytyl ester synthase (PES_pg136_EXP_2), EC 2.3.1.-
   [FA0705] CoA 18:3(9Z,12Z,15Z) [Linolenoyl-CoA] [chloroplastMembrane] + [GL0201] DG(16:1(7Z)/16:1(7Z)) [chloroplastMembrane] + 0.461181 prot_G00703 [chloroplast] → Coenzyme A [chloroplast] + [GL0301] TG(16:1(7Z)/16:1(7Z)/18:3(9Z,12Z,15Z)) [plastoglobuli]
   Genes: ATTaz_0_3G35880

81. phytyl ester synthase (PES_pg137_EXP_1), EC 2.3.1.-
   [FA0705] CoA 18:3(9Z,12Z,15Z) [Linolenoyl-CoA] [chloroplastMembrane] + [GL0201] DG(16:1(7Z)_16:2(7Z,10Z)) [chloroplastMembrane] + 0.459252 prot_G00003 [chloroplast] → Coenzyme A [chloroplast] + [GL0301] TG(16:1(7Z)_16:2(7Z,10Z)_18:3(9Z,12Z,15Z)) [plastoglobuli]
   Genes: ATTaz_0_1G50320

82. phytyl ester synthase (PES_pg137_EXP_2), EC 2.3.1.-
   [FA0705] CoA 18:3(9Z,12Z,15Z) [Linolenoyl-CoA] [chloroplastMembrane] + [GL0201] DG(16:1(7Z)_16:2(7Z,10Z)) [chloroplastMembrane] + 0.461181 prot_G00703 [chloroplast] → Coenzyme A [chloroplast] + [GL0301] TG(16:1(7Z)_16:2(7Z,10Z)_18:3(9Z,12Z,15Z)) [plastoglobuli]
   Genes: ATTaz_0_3G35880

83. phytyl ester synthase (PES_pg138_EXP_1), EC 2.3.1.-
   [FA0705] CoA 18:3(9Z,12Z,15Z) [Linolenoyl-CoA] [chloroplastMembrane] + [GL0201] DG(16:2(7Z,10Z)/16:2(7Z,10Z)) [chloroplastMembrane] + 0.459252 prot_G00003 [chloroplast] → Coenzyme A [chloroplast] + [GL0301] TG(16:2(7Z,10Z)_16:2(7Z,10Z)_18:3(9Z,12Z,15Z)) [plastoglobuli]
   Genes: ATTaz_0_1G50320

84. phytyl ester synthase (PES_pg138_EXP_2), EC 2.3.1.-
   [FA0705] CoA 18:3(9Z,12Z,15Z) [Linolenoyl-CoA] [chloroplastMembrane] + [GL0201] DG(16:2(7Z,10Z)/16:2(7Z,10Z)) [chloroplastMembrane] + 0.461181 prot_G00703 [chloroplast] → Coenzyme A [chloroplast] + [GL0301] TG(16:2(7Z,10Z)_16:2(7Z,10Z)_18:3(9Z,12Z,15Z)) [plastoglobuli]
   Genes: ATTaz_0_3G35880

85. phytyl ester synthase (PES_pg139_EXP_1), EC 2.3.1.-
   [FA0705] CoA 18:3(9Z,12Z,15Z) [Linolenoyl-CoA] [chloroplastMembrane] + [GL0201] DG(16:2(7Z,10Z)/16:3(7Z,10Z,13Z)) [chloroplastMembrane] + 0.459252 prot_G00003 [chloroplast] → Coenzyme A [chloroplast] + [GL0301] TG(16:2(7Z,10Z)_16:3(7Z,10Z,13Z)_18:3(9Z,12Z,15Z)) [plastoglobuli]
   Genes: ATTaz_0_1G50320

86. phytyl ester synthase (PES_pg139_EXP_2), EC 2.3.1.-
   [FA0705] CoA 18:3(9Z,12Z,15Z) [Linolenoyl-CoA] [chloroplastMembrane] + [GL0201] DG(16:2(7Z,10Z)/16:3(7Z,10Z,13Z)) [chloroplastMembrane] + 0.461181 prot_G00703 [chloroplast] → Coenzyme A [chloroplast] + [GL0301] TG(16:2(7Z,10Z)_16:3(7Z,10Z,13Z)_18:3(9Z,12Z,15Z)) [plastoglobuli]
   Genes: ATTaz_0_3G35880

87. phytyl ester synthase (PES_pg13_EXP_1), EC 2.3.1.-
   [FA0706] 16:0-acp [Hexadecanoyl-[acyl-carrier-protein]] [chloroplast] + [GL0201] DG(18:2(9Z,12Z)/16:3(7Z,10Z,13Z)), prokaryotic [chloroplastMembrane] + 0.459252 prot_G00003 [chloroplast] → holo-[acyl-carrier-protein] [chloroplast] + [GL0301] TG(18:2(9Z,12Z)/16:3(7Z,10Z,13Z)/16:0) [plastoglobuli]
   Genes: ATTaz_0_1G50320

88. phytyl ester synthase (PES_pg13_EXP_2), EC 2.3.1.-
   [FA0706] 16:0-acp [Hexadecanoyl-[acyl-carrier-protein]] [chloroplast] + [GL0201] DG(18:2(9Z,12Z)/16:3(7Z,10Z,13Z)), prokaryotic [chloroplastMembrane] + 0.461181 prot_G00703 [chloroplast] → holo-[acyl-carrier-protein] [chloroplast] + [GL0301] TG(18:2(9Z,12Z)/16:3(7Z,10Z,13Z)/16:0) [plastoglobuli]
   Genes: ATTaz_0_3G35880

89. phytyl ester synthase (PES_pg140_EXP_1), EC 2.3.1.-
   [FA0705] CoA 18:3(9Z,12Z,15Z) [Linolenoyl-CoA] [chloroplastMembrane] + [GL0201] DG(18:1(9Z)/16:0), prokaryotic [chloroplastMembrane] + 0.459252 prot_G00003 [chloroplast] → Coenzyme A [chloroplast] + [GL0301] TG(16:0_18:1(9Z)_18:3(9Z,12Z,15Z)) [plastoglobuli]
   Genes: ATTaz_0_1G50320

90. phytyl ester synthase (PES_pg140_EXP_2), EC 2.3.1.-
   [FA0705] CoA 18:3(9Z,12Z,15Z) [Linolenoyl-CoA] [chloroplastMembrane] + [GL0201] DG(18:1(9Z)/16:0), prokaryotic [chloroplastMembrane] + 0.461181 prot_G00703 [chloroplast] → Coenzyme A [chloroplast] + [GL0301] TG(16:0_18:1(9Z)_18:3(9Z,12Z,15Z)) [plastoglobuli]
   Genes: ATTaz_0_3G35880

91. phytyl ester synthase (PES_pg141_EXP_1), EC 2.3.1.-
   [FA0705] CoA 18:3(9Z,12Z,15Z) [Linolenoyl-CoA] [chloroplastMembrane] + [GL0201] DG(18:1(9Z)/16:1(7Z)), prokaryotic [chloroplastMembrane] + 0.459252 prot_G00003 [chloroplast] → Coenzyme A [chloroplast] + [GL0301] TG(18:1(9Z)/16:1(7Z)/18:3(9Z,12Z,15Z)) [plastoglobuli]
   Genes: ATTaz_0_1G50320

92. phytyl ester synthase (PES_pg141_EXP_2), EC 2.3.1.-
   [FA0705] CoA 18:3(9Z,12Z,15Z) [Linolenoyl-CoA] [chloroplastMembrane] + [GL0201] DG(18:1(9Z)/16:1(7Z)), prokaryotic [chloroplastMembrane] + 0.461181 prot_G00703 [chloroplast] → Coenzyme A [chloroplast] + [GL0301] TG(18:1(9Z)/16:1(7Z)/18:3(9Z,12Z,15Z)) [plastoglobuli]
   Genes: ATTaz_0_3G35880

93. phytyl ester synthase (PES_pg142_EXP_1), EC 2.3.1.-
   [FA0705] CoA 18:3(9Z,12Z,15Z) [Linolenoyl-CoA] [chloroplastMembrane] + [GL0201] DG(16:0/18:3(9Z,12Z,15Z)), eukaryotic [chloroplastMembrane] + 0.459252 prot_G00003 [chloroplast] → Coenzyme A [chloroplast] + [GL0301] TG(16:0_18:3(9Z,12Z,15Z)_18:3(9Z,12Z,15Z)) [plastoglobuli]
   Genes: ATTaz_0_1G50320

94. phytyl ester synthase (PES_pg142_EXP_2), EC 2.3.1.-
   [FA0705] CoA 18:3(9Z,12Z,15Z) [Linolenoyl-CoA] [chloroplastMembrane] + [GL0201] DG(16:0/18:3(9Z,12Z,15Z)), eukaryotic [chloroplastMembrane] + 0.461181 prot_G00703 [chloroplast] → Coenzyme A [chloroplast] + [GL0301] TG(16:0_18:3(9Z,12Z,15Z)_18:3(9Z,12Z,15Z)) [plastoglobuli]
   Genes: ATTaz_0_3G35880

95. phytyl ester synthase (PES_pg143_EXP_1), EC 2.3.1.-
   [FA0705] CoA 18:3(9Z,12Z,15Z) [Linolenoyl-CoA] [chloroplastMembrane] + [GL0201] DG(18:1(9Z)/16:2(7Z,10Z)), prokaryotic [chloroplastMembrane] + 0.459252 prot_G00003 [chloroplast] → Coenzyme A [chloroplast] + [GL0301] TG(16:2(7Z,10Z)_18:1(9Z)_18:3(9Z,12Z,15Z)) [plastoglobuli]
   Genes: ATTaz_0_1G50320

96. phytyl ester synthase (PES_pg143_EXP_2), EC 2.3.1.-
   [FA0705] CoA 18:3(9Z,12Z,15Z) [Linolenoyl-CoA] [chloroplastMembrane] + [GL0201] DG(18:1(9Z)/16:2(7Z,10Z)), prokaryotic [chloroplastMembrane] + 0.461181 prot_G00703 [chloroplast] → Coenzyme A [chloroplast] + [GL0301] TG(16:2(7Z,10Z)_18:1(9Z)_18:3(9Z,12Z,15Z)) [plastoglobuli]
   Genes: ATTaz_0_3G35880

97. phytyl ester synthase (PES_pg144_EXP_1), EC 2.3.1.-
   [FA0705] CoA 18:3(9Z,12Z,15Z) [Linolenoyl-CoA] [chloroplastMembrane] + [GL0201] DG(18:2(9Z,12Z)/16:1(7Z)), prokaryotic [chloroplastMembrane] + 0.459252 prot_G00003 [chloroplast] → Coenzyme A [chloroplast] + [GL0301] TG(16:1(7Z)_18:2(9Z,12Z)_18:3(9Z,12Z,15Z)) [plastoglobuli]
   Genes: ATTaz_0_1G50320

98. phytyl ester synthase (PES_pg144_EXP_2), EC 2.3.1.-
   [FA0705] CoA 18:3(9Z,12Z,15Z) [Linolenoyl-CoA] [chloroplastMembrane] + [GL0201] DG(18:2(9Z,12Z)/16:1(7Z)), prokaryotic [chloroplastMembrane] + 0.461181 prot_G00703 [chloroplast] → Coenzyme A [chloroplast] + [GL0301] TG(16:1(7Z)_18:2(9Z,12Z)_18:3(9Z,12Z,15Z)) [plastoglobuli]
   Genes: ATTaz_0_3G35880

99. phytyl ester synthase (PES_pg145_EXP_1), EC 2.3.1.-
   [FA0705] CoA 18:3(9Z,12Z,15Z) [Linolenoyl-CoA] [chloroplastMembrane] + [GL0201] DG(18:2(9Z,12Z)/16:2(7Z,10Z)), prokaryotic [chloroplastMembrane] + 0.459252 prot_G00003 [chloroplast] → Coenzyme A [chloroplast] + [GL0301] TG(16:2(7Z,10Z)_18:2(9Z,12Z)_18:3(9Z,12Z,15Z)) [plastoglobuli]
   Genes: ATTaz_0_1G50320

100. phytyl ester synthase (PES_pg145_EXP_2), EC 2.3.1.-
   [FA0705] CoA 18:3(9Z,12Z,15Z) [Linolenoyl-CoA] [chloroplastMembrane] + [GL0201] DG(18:2(9Z,12Z)/16:2(7Z,10Z)), prokaryotic [chloroplastMembrane] + 0.461181 prot_G00703 [chloroplast] → Coenzyme A [chloroplast] + [GL0301] TG(16:2(7Z,10Z)_18:2(9Z,12Z)_18:3(9Z,12Z,15Z)) [plastoglobuli]
   Genes: ATTaz_0_3G35880

101. phytyl ester synthase (PES_pg146_EXP_1), EC 2.3.1.-
   [FA0705] CoA 18:3(9Z,12Z,15Z) [Linolenoyl-CoA] [chloroplastMembrane] + [GL0201] DG(18:2(9Z,12Z)/16:3(7Z,10Z,13Z)), prokaryotic [chloroplastMembrane] + 0.459252 prot_G00003 [chloroplast] → Coenzyme A [chloroplast] + [GL0301] TG(16:3(7Z,10Z,13Z)_18:2(9Z,12Z)_18:3(9Z,12Z,15Z)) [plastoglobuli]
   Genes: ATTaz_0_1G50320

102. phytyl ester synthase (PES_pg146_EXP_2), EC 2.3.1.-
   [FA0705] CoA 18:3(9Z,12Z,15Z) [Linolenoyl-CoA] [chloroplastMembrane] + [GL0201] DG(18:2(9Z,12Z)/16:3(7Z,10Z,13Z)), prokaryotic [chloroplastMembrane] + 0.461181 prot_G00703 [chloroplast] → Coenzyme A [chloroplast] + [GL0301] TG(16:3(7Z,10Z,13Z)_18:2(9Z,12Z)_18:3(9Z,12Z,15Z)) [plastoglobuli]
   Genes: ATTaz_0_3G35880

103. phytyl ester synthase (PES_pg147_EXP_1), EC 2.3.1.-
   [FA0705] CoA 18:3(9Z,12Z,15Z) [Linolenoyl-CoA] [chloroplastMembrane] + [GL0201] DG(18:3(9Z,12Z,15Z)/16:2(7Z,10Z)), prokaryotic [chloroplastMembrane] + 0.459252 prot_G00003 [chloroplast] → Coenzyme A [chloroplast] + [GL0301] TG(16:2(7Z,10Z)_18:3(9Z,12Z,15Z)_18:3(9Z,12Z,15Z)) [plastoglobuli]
   Genes: ATTaz_0_1G50320